Aminobenzoate degradation - Sulfolobus sp. S-194
KEGG pathway sull00627
Organism: Sulfolobus sp. S-194 (Prokaryotes > Archaea > Thermoproteota > Sulfolobus)
Genes are placed on KEGG's reference pathway by orthology. The organism may not use every step.
Only part of this genome's gene assignments is listed here.
Class: Metabolism > Xenobiotics biodegradation and metabolism

Reactions
* Benzoyl phosphate => Benzoate. Benzoyl phosphate + H2O <=> Benzoate + Orthophosphate (R01421, EC 3.6.1.7). Catalysed by acylphosphatase: EWF20_08350.
* Crotonoyl-CoA => (S)-3-Hydroxybutanoyl-CoA. (S)-3-Hydroxybutanoyl-CoA <=> Crotonoyl-CoA + H2O (R03026, EC 4.2.1.17). Catalysed by enoyl-CoA hydratase: EWF20_14280.
* Benzamide => Benzoate. Benzamide + H2O <=> Benzoate + Ammonia (R05590, EC 3.5.1.4). Catalysed by amidase: EWF20_07210.
